One subsystem of AGORA2 Staphylococcus aureus subsp aureus CIG1524, a genome-scale metabolic model of Staphylococcus aureus subsp aureus CIG1524, version 2.01: 24 reactions and 18 genes.

1. 4-amino-4-deoxychorismate synthase, EC 2.6.1.85
   chorismate + L-glutamine => 4-amino-4-deoxychorismate + L-glutamate  (cytosol)
   Genes: 931454.3.1207_21.peg or 931454.3.1208_22.peg

2. 4-aminobenzoate synthase, EC 4.1.3.38
   4-amino-4-deoxychorismate => 4-Aminobenzoate + proton + Pyruvate  (cytosol)
   Genes: 931454.3.1209.peg

3. dihydropteroate synthase, EC 2.5.1.15
   2-Amino-4-hydroxy-6-hydroxymethyl-7,8-dihydropteridine + 4-Aminobenzoate => Dihydropteroate + Water  (cytosol)
   Genes: DH38_RS08935

4. dihydrofolate synthase, EC 6.3.2.12
   ATP + Dihydropteroate + L-glutamate => ADP + 7,8-Dihydrofolate + proton + hydrogenphosphate  (cytosol)
   Genes: 931454.3.2054_11_19.peg

5. dihydrofolate reductase, EC 1.5.1.3
   7,8-Dihydrofolate + Nicotinamide adenine dinucleotide phosphate <=> Folate + Nicotinamide adenine dinucleotide phosphate - reduced  (cytosol)
   Genes: DH38_RS13030

6. Dihydrofolate Reductase, EC 1.5.1.3
   7,8-Dihydrofolate + proton + Nicotinamide adenine dinucleotide phosphate - reduced <=> Nicotinamide adenine dinucleotide phosphate + 5,6,7,8-Tetrahydrofolate  (cytosol)
   Genes: 931454.3.1833_12.peg

7. TetrahydrofolateL-glutamate gamma-ligase (ADP-forming), EC 6.3.2.17
   ATP + L-glutamate + 5,6,7,8-Tetrahydrofolate => ADP + proton + hydrogenphosphate + Tetrahydrofolyl-[Glu](2)  (cytosol)
   Genes: 931454.3.2054_11_19.peg

8. Formate-Tetrahydrofolate Ligase, EC 6.3.2.17
   ATP + Formate + 5,6,7,8-Tetrahydrofolate => 10-Formyltetrahydrofolate + ADP + hydrogenphosphate  (cytosol)
   Genes: DH38_RS14455

9. Folylpolyglutamate Synthetase (10Fthf), EC 6.3.2.17
   10-Formyltetrahydrofolate + ATP + 4 L-glutamate => 10-formyltetrahydrofolate-[Glu](5) + ADP + 3 Water + proton + hydrogenphosphate  (cytosol)
   Genes: DH38_RS14120 and DH38_RS14120

10. Methenyltetrahydrofolate Cyclohydrolase, EC 3.5.4.9
   Water + 5,10-Methenyltetrahydrofolate <=> 10-Formyltetrahydrofolate + proton  (cytosol)
   Genes: DH38_RS14455 or (DH38_RS11180 and DH38_RS11180)

11. dihydropteroate synthase, EC 2.5.1.15
   2-Amino-4-hydroxy-6-hydroxymethyl-7,8-dihydropteridine diphosphate + 4-Aminobenzoate => Dihydropteroate + Diphosphate  (cytosol)
   Genes: 931454.3.1009.peg

12. alkaline phosphatase (Dihydroneopterin), EC 3.1.3.1
   7,8-dihydroneopterin 3-triphosphate(4-) + 3 Water => Dihydroneopterin + 2 proton + 3 hydrogenphosphate  (cytosol)
   Genes: DH38_RS06270

13. dihydroneopterin aldolase, EC 4.1.2.25
   Dihydroneopterin => 2-Amino-4-hydroxy-6-hydroxymethyl-7,8-dihydropteridine + glycolaldehyde  (cytosol)
   Genes: 931454.3.1010_7.peg

14. 2-amino-4-hydroxy-6-hydroxymethyldihydropteridine diphosphokinase, EC 2.7.6.3
   2-Amino-4-hydroxy-6-hydroxymethyl-7,8-dihydropteridine + ATP => 2-Amino-4-hydroxy-6-hydroxymethyl-7,8-dihydropteridine diphosphate + AMP + proton  (cytosol)
   Genes: 931454.3.1011.peg

15. Meso-diaminopimelate D-dehydrogenase, EC 1.4.1.16
   meso-2,6-Diaminoheptanedioate + Water + Nicotinamide adenine dinucleotide phosphate <=> proton + L-2-Amino-6-oxopimelate + Nicotinamide adenine dinucleotide phosphate - reduced + Ammonium  (cytosol)
   Genes: 931454.3.1804.peg

16. Dihydroneopterin triphosphate pyrophosphatase, EC 3.6.1.-
   7,8-dihydroneopterin 3-triphosphate(4-) + Water => Dihydroneopterin monophosphate + proton + Diphosphate  (cytosol)

17. Dihydroneopterin monophosphate dephosphorylase, EC 3.6.1.-
   Dihydroneopterin monophosphate + Water => Dihydroneopterin + hydrogenphosphate  (cytosol)

18. 5-Formethyltetrahydrofolate Cyclo-Ligase, EC 6.3.3.2
   5-formyltetrahydrofolate(2-) + ATP => ADP + 5,10-Methenyltetrahydrofolate + hydrogenphosphate  (cytosol)
   Genes: DH38_RS13615

19. Methylenetetrahydrofolate Dehydrogenase (NADP), EC 1.5.1.5
   5,10-Methylenetetrahydrofolate + Nicotinamide adenine dinucleotide phosphate <=> 5,10-Methenyltetrahydrofolate + Nicotinamide adenine dinucleotide phosphate - reduced  (cytosol)
   Genes: DH38_RS11180 and DH38_RS11180

20. methylenetetrahydrofolate reductase NADPH2, EC 1.5.1.20
   5-Methyltetrahydrofolate + Nicotinamide adenine dinucleotide phosphate <=> 2 proton + 5,10-Methylenetetrahydrofolate + Nicotinamide adenine dinucleotide phosphate - reduced  (cytosol)
   Genes: DH38_RS08270

21. GTP 7, 8-8, 9-Dihydrolase, EC 3.5.4.16
   GTP + Water => Formamidopyrimidine nucleoside triphosphate  (cytosol)
   Genes: DH38_RS09260

22. Formamidopyrimidine Nucleoside Triphosphate 7, 8-8, 9-Dihydrolase, EC 3.5.4.16
   Formamidopyrimidine nucleoside triphosphate + Water => 2,5-Diaminopyrimidine nucleoside triphosphate + Formate + proton  (cytosol)
   Genes: DH38_RS09260

23. GTP 7, 8-8, 9-Dihydrolase, EC 3.5.4.16
   2,5-Diaminopyrimidine nucleoside triphosphate => 2,5-Diamino-6-(5-triphosphoryl-3,4-trihydroxy-2-oxopentyl)- amino-4-oxopyrimidine  (cytosol)
   Genes: DH38_RS09260

24. 2-Amino-4-Hydroxy-6- (Erythro-1, 2, 3-Trihydroxypropyl) Dihydropteridine Triphosphate 7, 8-8, 9-Dihydrolase, EC 3.5.4.16
   7,8-dihydroneopterin 3-triphosphate(4-) + Water => 2,5-Diamino-6-(5-triphosphoryl-3,4-trihydroxy-2-oxopentyl)- amino-4-oxopyrimidine  (cytosol)
   Genes: DH38_RS09260

Genes: 931454.3.1209.peg, 931454.3.1207_21.peg, 931454.3.1208_22.peg, DH38_RS06270, 931454.3.1804.peg, DH38_RS13030, 931454.3.1833_12.peg, 931454.3.2054_11_19.peg, 931454.3.1010_7.peg, DH38_RS08935, 931454.3.1009.peg, DH38_RS14120, DH38_RS13615, DH38_RS14455, 931454.3.1011.peg, DH38_RS08270, DH38_RS11180, DH38_RS09260

Subsystem: Folate metabolism